Pathway: Glycerolipid metabolism - Shewanella sp. ANA-3
KEGG pathway shn00561
Organism: Shewanella sp. ANA-3 (Prokaryotes > Bacteria > other Gammaproteobacteria > Shewanella)
Derived from the reference map by orthology, which does not show that the pathway is active here.
Class: Metabolism > Lipid metabolism

Reactions
* sn-Glycerol 3-phosphate => 1-Acyl-sn-glycerol 3-phosphate. sn-Glycerol 3-phosphate + Acyl-CoA <=> 1-Acyl-sn-glycerol 3-phosphate + CoA (R00851, EC 2.3.1.15). Catalysed by glycerol-3-phosphate O-acyltransferase: Shewana3_3988.
* 1-Acyl-sn-glycerol 3-phosphate => Phosphatidate. Phosphatidate + CoA <=> 1-Acyl-sn-glycerol 3-phosphate + Acyl-CoA (R02241, EC 2.3.1.51). Catalysed by 1-acyl-sn-glycerol-3-phosphate acyltransferase: Shewana3_0568.
* Glycerol => sn-Glycerol 3-phosphate. ATP + Glycerol <=> ADP + sn-Glycerol 3-phosphate (R00847, EC 2.7.1.30). Catalysed by glycerol kinase: Shewana3_3756.
* Acyl phosphate + sn-Glycerol 3-phosphate => 1-Acyl-sn-glycerol 3-phosphate. Acyl phosphate + sn-Glycerol 3-phosphate <=> 1-Acyl-sn-glycerol 3-phosphate + Orthophosphate (R12241, EC 2.3.1.275). Catalysed by acyl phosphate:glycerol-3-phosphate acyltransferase: Shewana3_3082.
* 1,2-Diacyl-sn-glycerol => Phosphatidate. ATP + 1,2-Diacyl-sn-glycerol <=> ADP + Phosphatidate (R02240, EC 2.7.1.107). Catalysed by diacylglycerol kinase (ATP): Shewana3_2402.
* D-Glycerate => 2-Phospho-D-glycerate. D-Glycerate + ATP <=> 2-Phospho-D-glycerate + ADP (R08572, EC 2.7.1.165). Catalysed by glycerate 2-kinase: Shewana3_2685.
* Glycerol <=> D-Glyceraldehyde. Glycerol + NADP+ <=> D-Glyceraldehyde + NADPH + H+ (R01041, EC 1.1.1.2). Catalysed by alcohol dehydrogenase (NADP+): Shewana3_1694.
* Acyl-[acyl-carrier protein] => Acyl phosphate. Acyl-[acyl-carrier protein] + Orthophosphate <=> Acyl phosphate + Acyl-carrier protein (R12240, EC 2.3.1.274). Catalysed by phosphate acyltransferase: Shewana3_2561.
